Vitamin B12 metabolism in Staphylococcus aureus M0478
Subsystem of AGORA2 Staphylococcus aureus M0478, a genome-scale metabolic model of Staphylococcus aureus M0478, version 2.01. It holds 11 reactions and 3 genes.

reaction | equation | compartment | EC | gene rule | PMID
Cobinamide adenyltransferase | ATP + Cobinamide + H+ ⇌ Adenosyl cobinamide + triphosphate(5-) | cytosol | 2.5.1.17 | - | -
Adenosyl cobinamide kinase | Adenosyl cobinamide + ATP → Adenosyl cobinamide phosphate + ADP + H+ | cytosol | 2.7.1.156 | - | -
Adenosyl cobinamide phosphate guanyltransferase | Adenosyl cobinamide phosphate + GTP + H+ → Adenosine-GDP-cobinamide + Diphosphate | cytosol | 2.7.1.156 | - | -
Adenosylcobalamin 5-phosphate synthase | Adenosine-GDP-cobinamide + N1-(alpha-D-ribosyl)-5,6-dimethylbenzimidazole → Adenosylcobalamin + GMP + H+ | cytosol | 3.1.3.73 | - | -
cob(I)alamin adenosyltransferase | ATP + Cob(I)alamin + H+ ⇌ Adenosylcobalamin + triphosphate(5-) | cytosol | 2.5.1.17 | - | -
Oxygen Independent coproporphyrinogen-III oxidase | 2 S-Adenosyl-L-methionine + Coproporphyrinogen III → 2 CO2 + 2 5-Deoxyadenosine + 2 L-methionine + Protoporphyrinogen IX | cytosol | 1.3.99.22 | - | -
alpha-ribazole 5-phosphate phosphatase | N1-(5-Phospho-alpha-D-ribosyl)-5,6-dimethylbenzimidazole + H2O → phosphate + N1-(alpha-D-ribosyl)-5,6-dimethylbenzimidazole | cytosol | 3.1.3.- | - | -
S adenosyl L methionine uroporphyrinogen III C methyltransferase | S-Adenosyl-L-methionine + Uroporphyrinogen III ⇌ S-Adenosyl-L-homocysteine + H+ + Precorrin 1 | cytosol | - | U19_RS15355 | -
S adenosyl L methionine precorrin 1 C methyltransferase | S-Adenosyl-L-methionine + Precorrin 1 ⇌ S-Adenosyl-L-homocysteine + dihydrosirohydrochlorin | cytosol | - | U19_RS15355 | -
sirohydrochlorin dehydrogenase (NAD) | dihydrosirohydrochlorin + NAD+ → H+ + NADH + sirohydrochlorin | cytosol | 1.3.1.76, 2.1.1.107 | 1157033.3.2245_2.peg or 1157033.3.2463_1.peg | -
sirohydrochlorin ferrochelatase | Fe2+ + sirohydrochlorin → 3 H+ + Siroheme | cytosol | 2.1.1.107, 1.3.1.76, 4.99.1.4 | - | -

Genes: U19_RS15355, 1157033.3.2245_2.peg, 1157033.3.2463_1.peg